Purine metabolism in Yarrowia lipolytica
Subsystem of Genome-scale model of Yarrowia lipolytica W29 (yhong075-sketch/iyali26_gem), a genome-scale metabolic model of Yarrowia lipolytica. It holds 86 reactions and 58 genes.

1. 3',5'-cyclic-nucleotide phosphodiesterase (R30), EC 3.1.4.17, 3.1.4.35
   H2O + 3',5'-cyclic dAMP => dAMP  (cytoplasm)
   Genes: COBRAProtein38 [YALI1A07575g]

2. 5'-nucleotidase (dAMP) (R980), EC 3.1.3.5, 3.1.3.2, 3.1.3.31, 3.1.3.89
   H2O + dAMP => phosphate + 2'-deoxyadenosine  (cytoplasm)
   Genes: COBRAProtein871 [YALI1A07887g] or YALI1_C27229g [YALI1C27229g]

3. purine-nucleoside phosphorylase (deoxyadenosine) (R678), EC 2.4.2.1
   phosphate + 2'-deoxyadenosine <=> adenine + 2-deoxy-D-ribofuranose 1-phosphate  (cytoplasm)
   Genes: YALI1_F37714g [YALI1F37714g]

4. adenine phosphoribosyltransferase (R114), EC 2.4.2.7
   adenine + PRPP + 5 H+_p+1 => AMP + diphosphate  (cytoplasm)
   Genes: COBRAProtein102 [YALI1D07451g]

5. purine-nucleoside phosphorylase (adenosine) (R676), EC 2.4.2.1
   phosphate + adenosine <=> adenine + alpha-D-ribose 1-phosphate  (cytoplasm)
   Genes: YALI1_F37714g [YALI1F37714g]

6. phosphopentomutase (R649), EC 5.4.2.2
   alpha-D-ribose 1-phosphate <=> ribose-5-phosphate  (cytoplasm)
   Genes: YALI1_E02832g [YALI1E02832g] or YALI1_E02616g [YALI1E02616g]

7. phosphoribosylpyrophosphate synthetase (R658), EC 2.7.6.1
   ATP + ribose-5-phosphate => 5 H+_p+1 + AMP + PRPP  (cytoplasm)
   Genes: (YALI1_B01428g [YALI1B01428g] and COBRAProtein579 [YALI1E38308g]) or (YALI1_B01428g [YALI1B01428g] and YALI1_F32363g [YALI1F32363g])

8. 5'-phosphoribosylformyl glycinamidine synthetase (R59), EC 6.3.5.3
   H2O + L-glutamine + ATP + 5'-phosphoribosyl-N-formylglycineamide + H+_p+1 => phosphate + L-glutamate + ADP + 5'-phosphoribosyl-N-formylglycineamidine  (cytoplasm)
   Genes: YALI1_F37559g [YALI1F37559g]

9. phopshoribosylaminoimidazole synthetase (R628), EC 6.3.3.1, 6.3.4.13
   ATP + 5'-phosphoribosyl-N-formylglycineamidine => phosphate + ADP + 5'-phosphoribosyl-5-aminoimidazole  (cytoplasm)
   Genes: COBRAProtein556 [YALI1F27904g]

10. phosphoribosylaminoimidazole-carboxylase (R653), EC 4.1.1.21
   H2O + carbon dioxide + ATP + 5'-phosphoribosyl-5-aminoimidazole => 2 H+_p+1 + phosphate + ADP + phosphoribosyl-carboxy-aminoimidazole  (cytoplasm)
   Genes: YALI1_B30090g [YALI1B30090g]

11. adenosylmethionine-8-amino-7-oxononanoate transaminase (R119), EC 2.6.1.62
   8-amino-7-oxononanoate + S-adenosyl-L-methionine <=> 7,8-diaminononanoate + S-adenosyl-4-methylthio-2-oxobutanoate + H+_p+1  (cytoplasm)
   Genes: YALI1_E25585g [YALI1E25585g] or COBRAProtein108 [YALI1A08546g] or YALI1_C07360g [YALI1C07360g]

12. adenylosuccinate lyase (AICAR) (R124), EC 4.3.2.2
   5'-phosphoribosyl-4-(N-succinocarboxamide)-5-aminoimidazole + 2 H+_p+1 => AICAR + fumarate  (cytoplasm)
   Genes: YALI1_B22614g [YALI1B22614g]

13. phosphoribosylaminoimidazolecarboxamide formyltransferase (R654), EC 2.1.2.3
   AICAR + 10-formyl-THF + 2 H+_p+1 <=> THF + phosphoribosyl-formamido-carboxamide  (cytoplasm)
   Genes: YALI1_D32209g [YALI1D32209g]

14. inosine monophosphate cyclohydrolase (R421), EC 3.5.4.10
   phosphoribosyl-formamido-carboxamide + 2 H+_p+1 <=> H2O + IMP  (cytoplasm)
   Genes: YALI1_D32209g [YALI1D32209g]

15. 5'-nucleotidase (IMP) (R57), EC 3.1.3.5, 3.1.3.99
   H2O + IMP => phosphate + inosine  (cytoplasm)
   Genes: COBRAProtein58 [YALI1E14709g]

16. inosine phosphorylase (R683), EC 2.4.2.1
   phosphate + inosine <=> hypoxanthine + alpha-D-ribose 1-phosphate  (cytoplasm)
   Genes: YALI1_F37714g [YALI1F37714g]

17. hypoxanthine phosphoribosyltransferase (Hypoxanthine) (R414), EC 2.4.2.8
   PRPP + hypoxanthine + 5 H+_p+1 => IMP + diphosphate  (cytoplasm)
   Genes: YALI1_E19958g [YALI1E19958g]

18. adenylosuccinate synthase (R126), EC 6.3.4.4
   IMP + GTP + L-aspartate => 4 H+_p+1 + phosphate + adenylo-succinate + GDP  (cytoplasm)
   Genes: COBRAProtein115 [YALI1E34269g]

19. adenylosuccinate lyase (R125), EC 4.3.2.2
   adenylo-succinate + 4 H+_p+1 <=> AMP + fumarate  (cytoplasm)
   Genes: YALI1_B22614g [YALI1B22614g]

20. Ap4A hydrolase (R149), EC 3.6.1.41
   H2O + P(1),P(4)-bis(5'-adenosyl) tetraphosphate + 4 H+_p+1 <=> 2 ADP  (cytoplasm)
   Genes: COBRAProtein172 [YALI1E38749g]

21. ATP adenylyltransferase (R168)
   H+_p+1 + ADP + GTP => phosphate + P1-(5'-adenosyl),P4-(5'-guanosyl) tetraphosphate  (cytoplasm)
   Genes: YALI1_F37916g [YALI1F37916g]

22. glycinamide ribotide transformylase (R355), EC 2.1.2.2
   10-formyl-THF + 5-phospho-ribosyl-glycineamide + H+_p+1 => 5'-phosphoribosyl-N-formylglycineamide + THF  (cytoplasm)
   Genes: YALI1_D03865g [YALI1D03865g]

23. GMP synthase (R369), EC 6.3.5.2
   H2O + L-glutamine + ATP + xanthosine-5-phosphate + 2 H+_p+1 => L-glutamate + AMP + GMP + diphosphate  (cytoplasm)
   Genes: COBRAProtein396 [YALI1B21070g]

24. guanylate kinase (R381), EC 2.7.4.8
   GMP + ATP <=> ADP + GDP  (cytoplasm)
   Genes: YALI1_C23511g [YALI1C23511g]

25. guanylate kinase (GMP:dATP) (R382), EC 2.7.4.8
   GMP + dATP <=> GDP + dADP  (cytoplasm)
   Genes: YALI1_C23511g [YALI1C23511g]

26. nucleoside diphosphate kinase (R590), EC 2.7.4.6
   ATP + dADP <=> ADP + dATP  (cytoplasm)
   Genes: YALI1_F12874g [YALI1F12874g]

27. deoxyadenylate kinase (R1085), EC 2.7.4.3, 2.7.4.13, 2.7.4.4, 2.7.4.11
   dAMP + ATP <=> ADP + dADP  (cytoplasm)
   Genes: YALI1_F12969g [YALI1F12969g] or YALI1_B29895g [YALI1B29895g]

28. 5'-nucleotidase (GMP) (R985), EC 3.1.3.5, 3.1.3.-, 3.1.3.2
   H2O + GMP => phosphate + guanosine  (cytoplasm)
   Genes: COBRAProtein871 [YALI1A07887g] or YALI1_C27229g [YALI1C27229g]

29. gnnuc (R370), EC 3.2.2.1, 3.2.2.8
   guanosine + H2O => D-ribose + guanine  (cytoplasm)
   Genes: YALI1_F05220g [YALI1F05220g]

30. guanine deaminase (R379), EC 3.5.4.3
   H2O + guanine => ammonium + 9H-xanthine  (cytoplasm)
   Genes: COBRAProtein408 [YALI1E30496g]

31. purine-nucleoside phosphorylase (xanthosine) (R684), EC 2.4.2.1
   phosphate + xanthosine <=> 9H-xanthine + alpha-D-ribose 1-phosphate  (cytoplasm)
   Genes: YALI1_F37714g [YALI1F37714g]

32. xanthine phosphoribosyltransferase (R800), EC 2.4.2.8, 2.4.2.22
   PRPP + 9H-xanthine + 3 H+_p+1 => diphosphate + xanthosine-5-phosphate  (cytoplasm)
   Genes: YALI1_E19958g [YALI1E19958g]

33. 5'-nucleotidase (XMP) (R986), EC 3.1.3.5
   H2O + xanthosine-5-phosphate + 2 H+_p+1 => phosphate + xanthosine  (cytoplasm)
   Genes: COBRAProtein871 [YALI1A07887g] or YALI1_C27229g [YALI1C27229g]

34. xanthine dehydrogenase (R1953), EC 1.17.1.4, 1.1.1.204
   H2O + NAD + 9H-xanthine => NADH + urate  (cytoplasm)
   Genes: COBRAProtein973 [YALI1A06640g]

35. urate oxidase (R1954), EC 1.7.3.3
   H2O + oxygen + urate => hydrogen peroxide + 5-hydroxyisourate  (cytoplasm)
   Genes: YALI1_F12895g [YALI1F12895g]

36. hydroxyisourate hydrolase (R1955), EC 3.5.2.17
   H2O + 5-hydroxyisourate => OHCU  (cytoplasm)
   Genes: YALI1_F29836g [YALI1F29836g]

37. OHCU decarboxylase (R1956), EC 4.1.1.97, 4.1.1.-
   OHCU <=> carbon dioxide + allantoin  (cytoplasm)
   Genes: COBRAProtein976 [YALI1A01577g]

38. allantoinase (R139), EC 3.5.2.5
   H2O + allantoin <=> allantoate  (cytoplasm)
   Genes: YALI1_F30479g [YALI1F30479g]

39. allantoate amidinohydrolase (R138), EC 3.5.3.4
   H2O + allantoate <=> urea + ureidoglycolic acid  (cytoplasm)
   Genes: YALI1_D22906g [YALI1D22906g]

40. ureidoglycolate hydrolase (R785), EC 3.5.3.19, 4.3.2.3
   ureidoglycolic acid => glyoxylate + urea  (cytoplasm)
   Genes: YALI1_F09856g [YALI1F09856g]

41. guanosine phosphorylase (R681), EC 2.4.2.1
   phosphate + guanosine <=> guanine + alpha-D-ribose 1-phosphate  (cytoplasm)
   Genes: YALI1_F37714g [YALI1F37714g]

42. guanine phosphoribosyltransferase (R380), EC 2.4.2.7, 2.4.2.-, 2.4.2.8, 2.4.2.22
   PRPP + guanine + 5 H+_p+1 => GMP + diphosphate  (cytoplasm)
   Genes: YALI1_E19958g [YALI1E19958g]

43. purine-nucleoside phosphorylase (deoxyguanosine) (R679), EC 2.4.2.1
   phosphate + 2'-deoxyguanosine <=> 2-deoxy-D-ribofuranose 1-phosphate + guanine  (cytoplasm)
   Genes: YALI1_F37714g [YALI1F37714g]

44. purine-nucleoside phosphorylase (deoxyinosine) (R680), EC 2.4.2.1
   phosphate + 2'-deoxyinosine <=> 2-deoxy-D-ribofuranose 1-phosphate + hypoxanthine  (cytoplasm)
   Genes: YALI1_F37714g [YALI1F37714g]

45. nucleoside diphosphate kinase (R596), EC 2.7.4.6
   ATP + dIDP <=> ADP + dITP + H+_p+1  (cytoplasm)
   Genes: YALI1_F12874g [YALI1F12874g]

46. phosphoribosyl amino imidazolesuccinocarbozamide synthetase (R650)
   ATP + L-aspartate + phosphoribosyl-carboxy-aminoimidazole <=> H+_p+1 + phosphate + ADP + 5'-phosphoribosyl-4-(N-succinocarboxamide)-5-aminoimidazole  (cytoplasm)
   Genes: COBRAProtein574 [YALI1E39221g]

47. phosphoribosylpyrophosphate amidotransferase (R657), EC 2.4.2.14
   H2O + L-glutamine + PRPP + 4 H+_p+1 => L-glutamate + diphosphate + 5-phosphoribosylamine  (cytoplasm)
   Genes: YALI1_B20153g [YALI1B20153g]

48. phosphoribosylglycinamidine synthetase (R656), EC 6.3.4.13, 6.3.3.1
   ATP + L-glycine + 5-phosphoribosylamine => phosphate + ADP + 5-phospho-ribosyl-glycineamide  (cytoplasm)
   Genes: COBRAProtein556 [YALI1F27904g]

49. glycinamide ribonucleotide transformylase (R1892), EC 2.1.2.-, 4.1.1.21
   formate + ATP + 5-phospho-ribosyl-glycineamide => phosphate + ADP + 5'-phosphoribosyl-N-formylglycineamide + H+_p+1  (cytoplasm)
   Genes: YALI1_B30090g [YALI1B30090g]

50. ADP-ribose ribophosphohydrolase (R1912), EC 3.6.1.13, 3.6.1.-, 3.6.1.21, 3.6.1.53
   H2O + ADP-ribose + 2 H+_p+1 => AMP + ribose-5-phosphate  (cytoplasm)
   Genes: YALI1_F33579g [YALI1F33579g]

51. 2'-Deoxyinosine-5'-triphosphate pyrophosphohydrolase (R1952), EC 3.6.1.19, 3.6.1.66
   H2O + dITP => H+_p+1 + diphosphate + 2'-deoxyinosine-5-phosphate  (cytoplasm)
   Genes: COBRAProtein966 [YALI1B29883g]

52. IMP dehydrogenase (R417), EC 1.1.1.205
   H2O + IMP + NAD => 2 H+_p+1 + NADH + xanthosine-5-phosphate  (cytoplasm)
   Genes: YALI1_D27148g [YALI1D27148g]

53. 3',5'-cyclic-nucleotide phosphodiesterase (R31), EC 3.1.4.17, 3.1.4.35
   H2O + 3',5'-cyclic IMP => IMP  (cytoplasm)
   Genes: COBRAProtein38 [YALI1A07575g]

54. 3',5'-cyclic-nucleotide phosphodiesterase (R33), EC 3.1.4.17, 3.1.4.35
   H2O + 3',5'-cyclic CMP => CMP  (cytoplasm)
   Genes: COBRAProtein38 [YALI1A07575g]

55. adenosine monophosphate deaminase (R116), EC 3.5.4.6, 3.5.4.17
   H2O + AMP => ammonium + IMP  (cytoplasm)
   Genes: COBRAProtein104 [YALI1E14316g]

56. adenylate cyclase (R120), EC 4.6.1.1
   ATP => 3',5'-cyclic AMP + diphosphate  (cytoplasm)
   Genes: YALI1_B24424g [YALI1B24424g]

57. 3',5'-cyclic-nucleotide phosphodiesterase (R29), EC 3.1.4.17, 3.1.4.35
   H2O + 3',5'-cyclic AMP => AMP  (cytoplasm)
   Genes: YALI1_E38561g [YALI1E38561g] or COBRAProtein38 [YALI1A07575g]

58. adenylate kinase (R121), EC 2.7.4.3
   AMP + ATP <=> 2 ADP  (cytoplasm)
   Genes: COBRAProtein112 [YALI1B01136g] or YALI1_B29895g [YALI1B29895g]

59. adenylate kinase (R122), EC 2.7.4.10
   ATP + AMP <=> 2 ADP  (mitochondria)
   Genes: YALI1_F33951g [YALI1F33951g]

60. adenylate kinase (GTP) (R123), EC 2.7.4.10
   AMP + GTP <=> ADP + GDP  (mitochondria)
   Genes: YALI1_F33951g [YALI1F33951g]

61. ATP adenylyltransferase (R167), EC 2.7.7.53
   ATP + ADP => 4 H+_p+1 + phosphate + P(1),P(4)-bis(5'-adenosyl) tetraphosphate  (cytoplasm)
   Genes: YALI1_F37916g [YALI1F37916g]

62. ATP adenylyltransferase (R169), EC 2.7.7.53
   GTP + GDP => 4 H+_p+1 + phosphate + P(1),P(4)-bis(5'-guanosyl) tetraphosphate  (cytoplasm)
   Genes: YALI1_F37916g [YALI1F37916g]

63. NAD nucleosidase nuclear (R567), EC 3.2.2.5
   H2O + NAD => 2 H+_p+1 + ADP-ribose + nicotinamide  (nucleus)
   Genes: YALI1_D26320g [YALI1D26320g] or YALI1_D02416g [YALI1D02416g] or YALI1_F15334g [YALI1F15334g]

64. nucleoside diphosphatase (R583), EC 3.6.1.5
   H2O + ADP => phosphate + AMP  (cytoplasm)
   Genes: YALI1_C27061g [YALI1C27061g]

65. nucleoside diphosphatase (R584), EC 3.6.1.5, 3.6.1.42, 3.6.1.6
   H2O + GDP => phosphate + GMP  (cytoplasm)
   Genes: YALI1_C27061g [YALI1C27061g] or YALI1_A01198g [YALI1A01198g]

66. nucleoside diphosphate kinase (R594), EC 2.7.4.6
   ATP + GDP <=> ADP + GTP  (cytoplasm)
   Genes: YALI1_F12874g [YALI1F12874g]

67. nucleoside triphosphatase (R598), EC 3.6.1.5
   H2O + GTP => phosphate + GDP  (cytoplasm)
   Genes: YALI1_C27061g [YALI1C27061g]

68. purine-nucleoside phosphorylase (adenosine) (R677), EC 2.4.2.1
   phosphate + adenosine <=> adenine + alpha-D-ribose 1-phosphate  (mitochondria)
   Genes: YALI1_F37714g [YALI1F37714g]

69. guanosine phosphorylase (R682), EC 2.4.2.1
   phosphate + guanosine <=> alpha-D-ribose 1-phosphate + guanine  (mitochondria)
   Genes: YALI1_F37714g [YALI1F37714g]

70. ribonucleoside-triphosphate reductase (ATP) (R702), EC 1.17.4.2
   ATP + TRX1 => H2O + dATP + TRX1-disulphide  (cytoplasm)
   Genes: YALI1_F02309g [YALI1F02309g]

71. ribonucleoside-triphosphate reductase (GTP) (R704), EC 1.17.4.2
   GTP + TRX1 => H2O + TRX1-disulphide + dGTP  (cytoplasm)
   Genes: YALI1_F02309g [YALI1F02309g]

72. nucleoside diphosphate kinase (R592), EC 2.7.4.6
   ATP + dGDP <=> ADP + dGTP  (cytoplasm)
   Genes: YALI1_F12874g [YALI1F12874g]

73. 2'-Deoxyguanosine 5'-triphosphate diphosphohydrolase (R1945), EC 3.6.1.19, 3.6.1.66
   H2O + dGTP => diphosphate + dGMP  (cytoplasm)
   Genes: COBRAProtein966 [YALI1B29883g]

74. deoxyguanylate kinase (dGMP:ATP) (R261), EC 2.7.4.8
   ATP + dGMP <=> ADP + dGDP  (cytoplasm)
   Genes: YALI1_C23511g [YALI1C23511g]

75. 5'-nucleotidase (dGMP) (R982), EC 3.1.3.5, 3.1.3.2, 3.1.3.31, 3.1.3.89
   H2O + dGMP => phosphate + 2'-deoxyguanosine  (cytoplasm)
   Genes: COBRAProtein871 [YALI1A07887g] or YALI1_C27229g [YALI1C27229g]

76. ribonucleotide reductase (R706), EC 1.17.4.1
   ADP + TRX1 => H2O + dADP + TRX1-disulphide  (cytoplasm)
   Genes: YALI1_D04261g [YALI1D04261g] or YALI1_F39330g [YALI1F39330g] or YALI1_B05072g [YALI1B05072g]

77. ribonucleotide reductase (R710), EC 1.17.4.1
   GDP + TRX1 => H2O + dGDP + TRX1-disulphide  (cytoplasm)
   Genes: YALI1_D04261g [YALI1D04261g] or YALI1_F39330g [YALI1F39330g] or YALI1_B05072g [YALI1B05072g]

78. 5'-nucleotidase (AMP) (R979), EC 3.1.3.5, 3.1.3.-, 3.1.3.1, 3.1.3.2
   H2O + AMP => phosphate + adenosine  (cytoplasm)
   Genes: COBRAProtein871 [YALI1A07887g] or YALI1_C27229g [YALI1C27229g]

79. adenosine kinase (R115), EC 2.7.1.20
   ATP + adenosine => AMP + ADP  (cytoplasm)
   Genes: YALI1_F30754g [YALI1F30754g]

80. GTP diphosphohydrolase (diphosphate-forming); (R1934), EC 3.6.1.19, 3.6.1.66
   H2O + GTP => GMP + diphosphate  (cytoplasm)
   Genes: COBRAProtein966 [YALI1B29883g]

81. GTP diphosphate-lyase (cyclizing; 3',5'-cyclic-GMP-forming) (R1935), EC 4.6.1.1
   GTP => 3',5'-cyclic GMP + diphosphate  (cytoplasm)
   Genes: YALI1_B24424g [YALI1B24424g]

82. 3',5'-cyclic-nucleotide phosphodiesterase (R32), EC 3.1.4.17, 3.1.4.35
   H2O + 3',5'-cyclic GMP => GMP  (cytoplasm)
   Genes: COBRAProtein38 [YALI1A07575g]

83. nucleoside diphosphatase (R588), EC 3.6.1.5
   H2O + IDP => phosphate + IMP  (cytoplasm)
   Genes: YALI1_C27061g [YALI1C27061g]

84. nucleoside diphosphate kinase (R595), EC 2.7.4.6
   ATP + IDP <=> ADP + ITP  (cytoplasm)
   Genes: YALI1_F12874g [YALI1F12874g]

85. nucleoside triphosphatase (R601), EC 3.6.1.5
   H2O + ITP => phosphate + IDP  (cytoplasm)
   Genes: YALI1_C27061g [YALI1C27061g]

86. Inosine 5'-triphosphate pyrophosphohydrolase (R1944), EC 3.6.1.19, 3.6.1.66
   H2O + ITP => IMP + diphosphate  (cytoplasm)
   Genes: COBRAProtein966 [YALI1B29883g]

Genes: YALI1_E38561g, COBRAProtein38, COBRAProtein58, YALI1_F37559g, COBRAProtein102, YALI1_F30754g, COBRAProtein104, YALI1_E25585g, COBRAProtein108, YALI1_C07360g, YALI1_B24424g, COBRAProtein112, YALI1_B29895g, YALI1_F33951g, YALI1_B22614g, COBRAProtein115, YALI1_D22906g, YALI1_F30479g, COBRAProtein172, YALI1_F37916g, YALI1_C23511g, YALI1_D03865g, COBRAProtein396, YALI1_F05220g, COBRAProtein408, YALI1_E19958g, YALI1_D27148g, YALI1_D32209g, YALI1_D26320g, YALI1_D02416g, YALI1_F15334g, YALI1_C27061g, YALI1_A01198g, YALI1_F12874g, COBRAProtein556, YALI1_E02832g, YALI1_E02616g, COBRAProtein574, YALI1_B30090g, YALI1_B20153g, YALI1_B01428g, COBRAProtein579, YALI1_F32363g, YALI1_F37714g, YALI1_F02309g, YALI1_D04261g, YALI1_F39330g, YALI1_B05072g, YALI1_F09856g, COBRAProtein871, YALI1_C27229g, YALI1_F12969g, YALI1_F33579g, COBRAProtein966, COBRAProtein973, YALI1_F12895g, YALI1_F29836g, COBRAProtein976